One subsystem of EMBL GEMs Clostridium saccharoperbutylacetonicum N1 4 HMT, a genome-scale metabolic model of Clostridium saccharoperbutylacetonicum N1 4 HMT: 24 reactions and 29 genes.
The model file names no subsystems; reactions are grouped by the subsystem or pathway that their identifiers have in BiGG, VMH, KEGG or MetaCyc, so a group may be only a fragment of its pathway.

1. Adenylosuccinate synthase, EC 6.3.4.4
   L-Aspartate + GTP + IMP → N6-(1,2-Dicarboxyethyl)-AMP + GDP + 2 H+ + Phosphate  (cytosol)
   Genes: WP_015395837.1

2. Adenylsuccinate lyase, EC 4.3.2.2
   N6-(1,2-Dicarboxyethyl)-AMP ⇌ AMP + Fumarate  (cytosol)
   Genes: WP_015391453.1

3. Adenylosuccinate lyase, EC 4.3.2.2
   (S)-2-[5-Amino-1-(5-phospho-D-ribosyl)imidazole-4-carboxamido]succinate ⇌ 5-Amino-1-(5-Phospho-D-ribosyl)imidazole-4-carboxamide + Fumarate  (cytosol)
   Genes: WP_015391453.1

4. Phosphoribosylaminoimidazolecarboxamide formyltransferase, EC 2.1.2.3
   10-Formyltetrahydrofolate + 5-Amino-1-(5-Phospho-D-ribosyl)imidazole-4-carboxamide ⇌ 5-Formamido-1-(5-phospho-D-ribosyl)imidazole-4-carboxamide + 5,6,7,8-Tetrahydrofolate  (cytosol)
   Genes: WP_015391253.1

5. IMP cyclohydrolase, EC 3.5.4.10
   H2O + IMP ⇌ 5-Formamido-1-(5-phospho-D-ribosyl)imidazole-4-carboxamide  (cytosol)
   Genes: WP_015391253.1

6. Phosphoribosylglycinamide formyltransferase, EC 2.1.2.2
   10-Formyltetrahydrofolate + N1-(5-Phospho-D-ribosyl)glycinamide ⇌ N2-Formyl-N1-(5-phospho-D-ribosyl)glycinamide + H+ + 5,6,7,8-Tetrahydrofolate  (cytosol)
   Genes: WP_015391252.1

7. Phosphoribosylformylglycinamidine synthase, EC 6.3.5.3
   ATP + N2-Formyl-N1-(5-phospho-D-ribosyl)glycinamide + L-Glutamine + H2O → ADP + 2-(Formamido)-N1-(5-phospho-D-ribosyl)acetamidine + L-Glutamate + H+ + Phosphate  (cytosol)
   Genes: WP_015391247.1

8. Phosphoribosylaminoimidazole synthase, EC 6.3.3.1
   ATP + 2-(Formamido)-N1-(5-phospho-D-ribosyl)acetamidine → ADP + 5-amino-1-(5-phospho-D-ribosyl)imidazole + 2 H+ + Phosphate  (cytosol)
   Genes: WP_015391251.1

9. Phosphoribosylaminoimidazole carboxylase, EC 6.3.4.18
   5-amino-1-(5-phospho-D-ribosyl)imidazole + ATP + Bicarbonate → 5-phosphoribosyl-5-carboxyaminoimidazole + ADP + H+ + Phosphate  (cytosol)
   Genes: WP_015393111.1

10. Phosphoribosylaminoimidazole carboxylase (mutase rxn), EC 5.4.99.18
   5-amino-1-(5-phospho-D-ribosyl)imidazole-4-carboxylate ⇌ 5-phosphoribosyl-5-carboxyaminoimidazole  (cytosol)
   Genes: WP_015393111.1

11. Aspartate carbamoyltransferase, EC 2.1.3.2
   L-Aspartate + Carbamoyl phosphate → N-Carbamoyl-L-aspartate + H+ + Phosphate  (cytosol)
   Genes: WP_015391187.1 and WP_015391188.1

12. Dihydroorotase, EC 3.5.2.3
   (S)-Dihydroorotate + H2O ⇌ N-Carbamoyl-L-aspartate + H+  (cytosol)
   Genes: WP_015391189.1

13. CTP synthase (glutamine), EC 6.3.4.2
   ATP + L-Glutamine + H2O + UTP → ADP + CTP + L-Glutamate + 2 H+ + Phosphate  (cytosol)
   Genes: WP_015390723.1

14. Dihydroorotic acid (menaquinone-8)
   (S)-Dihydroorotate + Menaquinone 8 → Menaquinol 8 + Orotate  (cytosol)
   Genes: WP_015391191.1 and WP_015391192.1

15. Orotate phosphoribosyltransferase, EC 2.4.2.10
   Orotidine 5'-phosphate + Diphosphate ⇌ Orotate + 5-Phospho-alpha-D-ribose 1-diphosphate  (cytosol)
   Genes: WP_015391193.1

16. Glutamine phosphoribosyldiphosphate amidotransferase, EC 2.4.2.14
   L-Glutamine + H2O + 5-Phospho-alpha-D-ribose 1-diphosphate → L-Glutamate + Diphosphate + 5-Phospho-beta-D-ribosylamine  (cytosol)
   Genes: WP_015391250.1 or WP_015392249.1

17. Phosphoribosylglycinamide synthase, EC 6.3.4.13
   ATP + Glycine + 5-Phospho-beta-D-ribosylamine ⇌ ADP + N1-(5-Phospho-D-ribosyl)glycinamide + H+ + Phosphate  (cytosol)
   Genes: WP_015391254.1

18. Dihydoorotic acid dehydrogenase  irreversible, EC 1.3.99.11
   (S)-Dihydroorotate + O2 → Hydrogen peroxide + Orotate  (cytosol)
   Genes: WP_015390297.1 and WP_015392919.1

19. IMP dehydrogenase, EC 1.1.1.205
   H2O + IMP + Nicotinamide adenine dinucleotide → H+ + Nicotinamide adenine dinucleotide - reduced + Xanthosine 5'-phosphate  (cytosol)
   Genes: WP_015390589.1 or WP_015392516.1 or WP_015395149.1 or WP_015395768.1

20. GMP synthase, EC 6.3.5.2
   ATP + Ammonium + Xanthosine 5'-phosphate → AMP + GMP + 2 H+ + Diphosphate  (cytosol)
   Genes: WP_015393174.1

21. Guanylate kinase  GMPdATP, EC 2.7.4.8
   DATP + GMP ⇌ DADP + GDP  (cytosol)
   Genes: WP_015391375.1

22. GMP synthase, EC 6.3.5.2
   ATP + L-Glutamine + H2O + Xanthosine 5'-phosphate → AMP + L-Glutamate + GMP + 2 H+ + Diphosphate  (cytosol)
   Genes: WP_015390590.1 or WP_015391516.1 or WP_015393174.1

23. Orotidine-5'-phosphate decarboxylase, EC 4.1.1.23
   H+ + Orotidine 5'-phosphate → CO2 + UMP  (cytosol)
   Genes: WP_015391190.1

24. Phosphoribosylaminoimidazolesuccinocarboxamide synthase, EC 6.3.2.6
   5-amino-1-(5-phospho-D-ribosyl)imidazole-4-carboxylate + L-Aspartate + ATP → (S)-2-[5-Amino-1-(5-phospho-D-ribosyl)imidazole-4-carboxamido]succinate + ADP + H+ + Phosphate  (cytosol)
   Genes: WP_015391249.1

Genes: WP_015391453.1, WP_015395837.1, WP_015391253.1, WP_015393111.1, WP_015391187.1, WP_015391188.1, WP_015390723.1, WP_015391191.1, WP_015391192.1, WP_015390297.1, WP_015392919.1, WP_015391189.1, WP_015391252.1, WP_015391375.1, WP_015391250.1, WP_015392249.1, WP_015393174.1, WP_015390590.1, WP_015391516.1, WP_015390589.1, WP_015392516.1, WP_015395149.1, WP_015395768.1, WP_015391190.1, WP_015391193.1, WP_015391254.1, WP_015391251.1, WP_015391249.1, WP_015391247.1

Subsystem: Purine and Pyrimidine Biosynthesis